# Cardiolipin Biosynthesis CL(i-13:0/16:0/i-16:0/25:0) (SMP0686857)

Organism: Rattus norvegicus
Category: Metabolite Pathway / Metabolic
Propagated by homology from SMP0235550

## Description
Cardiolipin (CL) is an important component of the inner mitochondrial membrane where it constitutes about 20% of the total lipid composition. It is essential for the optimal function of numerous enzymes that are involved in mitochondrial energy metabolism (Wikipedia). Cardiolipin biosynthesis occurs mainly in the mitochondria, but there also exists an alternative synthesis route for CDP-diacylglycerol that takes place in the endoplasmic reticulum. This second route may supplement this pathway. All membrane-localized enzymes are coloured dark green in the image. First, dihydroxyacetone phosphate (or glycerone phosphate) from glycolysis is used by the cytosolic enzyme glycerol-3-phosphate dehydrogenase [NAD(+)] to synthesize sn-glycerol 3-phosphate. Second, the mitochondrial outer membrane enzyme glycerol-3-phosphate acyltransferase esterifies an acyl-group to the sn-1 position of sn-glycerol 3-phosphate to form 1-acyl-sn-glycerol 3-phosphate (lysophosphatidic acid or LPA). Third, the enzyme 1-acyl-sn-glycerol-3-phosphate acyltransferase converts LPA into phosphatidic acid (PA or 1,2-diacyl-sn-glycerol 3-phosphate) by esterifying an acyl-group to the sn-2 position of the glycerol backbone. PA is then transferred to the inner mitochondrial membrane to continue cardiolipin synthesis. Fourth, magnesium-dependent phosphatidate cytidylyltransferase catalyzes the conversion of PA into CDP-diacylglycerol. Fifth, CDP-diacylglycerol--glycerol-3-phosphate 3-phosphatidyltransferase synthesizes phosphatidylglycerophosphate (PGP). Sixth, phosphatidylglycerophosphatase and protein-tyrosine phosphatase dephosphorylates PGP to form phosphatidylglycerol (PG). Last, cardiolipin synthase catalyzes the synthesis of cardiolipin by transferring a phosphatidyl group from a second CDP-diacylglycerol to PG. It requires a divalent metal cation cofactor.

## References
PMID 15057822, PMID 22673903, PMID 15489334, PMID 15632090